One subsystem of matlab (LabFisUFV/lista-GEM), a genome-scale metabolic model of an organism or community that the file does not name: 43 reactions and 25 genes.
The model file names no subsystems; reactions are grouped by the subsystem or pathway that their identifiers have in BiGG, VMH, KEGG or MetaCyc, so a group may be only a fragment of its pathway.

1. 2-oxo-4-methyl-3-carboxypentanoate decarboxylation, EC 2.6.1.42
   (2S)-2-isopropyl-3-oxosuccinate + H+ => 4-methyl-2-oxopentanoate + carbon dioxide  (cytoplasm)
   Genes: ODQ72828.1 or ODQ75243.1
   Note: Included by getModelFromHomology

2. leucine transaminase, EC 2.6.1.42
   2-oxoglutarate + L-leucine <=> 4-methyl-2-oxopentanoate + L-glutamate  (cytoplasm)
   Genes: ODQ72828.1 or ODQ75243.1
   Note: Included by getModelFromHomology

3. isoleucine transaminase, EC 2.6.1.42
   2-oxoglutarate + L-isoleucine <=> (S)-3-methyl-2-oxopentanoate + L-glutamate  (cytoplasm)
   Genes: ODQ72828.1 or ODQ75243.1
   Note: Included by getModelFromHomology

4. valine transaminase, EC 2.6.1.42
   2-oxoglutarate + L-valine <=> 3-methyl-2-oxobutanoate + L-glutamate  (cytoplasm)
   Genes: ODQ72828.1 or ODQ75243.1
   Note: Included by getModelFromHomology

5. 2-oxo-4-methyl-3-carboxypentanoate decarboxylation, EC 2.6.1.42
   (2S)-2-isopropyl-3-oxosuccinate + H+ => 4-methyl-2-oxopentanoate + carbon dioxide  (mitochondrion)
   Genes: ODQ72828.1 or ODQ75243.1
   Note: Included by getModelFromHomology

6. leucine transaminase, EC 2.6.1.42
   2-oxoglutarate + L-leucine <=> 4-methyl-2-oxopentanoate + L-glutamate  (mitochondrion)
   Genes: ODQ72828.1 or ODQ75243.1
   Note: Included by getModelFromHomology

7. isoleucine transaminase, EC 2.6.1.42
   2-oxoglutarate + L-isoleucine <=> (S)-3-methyl-2-oxopentanoate + L-glutamate  (mitochondrion)
   Genes: ODQ72828.1 or ODQ75243.1
   Note: Included by getModelFromHomology

8. valine transaminase, mitochondiral, EC 2.6.1.42
   2-oxoglutarate + L-valine <=> 3-methyl-2-oxobutanoate + L-glutamate  (mitochondrion)
   Genes: ODQ72828.1 or ODQ75243.1
   Note: Included by getModelFromHomology

9. 4-aminobutyrate transaminase, EC 2.6.1.19
   2-oxoglutarate + gamma-aminobutyrate => L-glutamate + succinic semialdehyde  (cytoplasm)
   Genes: ODQ74274.1
   Note: Included by getModelFromHomology

10. acetyl-CoA C-acyltransferase (palmitoyl-CoA), EC 2.3.1.16
   3-oxooctadecanoyl-CoA + coenzyme A => acetyl-CoA + palmitoyl-CoA  (peroxisome)
   Genes: ODQ76795.1 or ODQ70042.1 or ODQ74452.1 or ODQ76795.1 or ODQ70042.1 or ODQ73140.1 or ODQ74452.1 or ODQ76795.1
   Note: Included by getModelFromHomology

11. acetyl-CoA C-acyltransferase (tetracosanoyl-CoA), EC 2.3.1.16
   3-oxohexacosanoyl-CoA + coenzyme A => acetyl-CoA + tetracosanoyl-CoA  (peroxisome)
   Genes: ODQ76795.1 or ODQ70042.1 or ODQ74452.1 or ODQ76795.1 or ODQ70042.1 or ODQ73140.1 or ODQ74452.1 or ODQ76795.1
   Note: Included by getModelFromHomology

12. acetyl-CoA C-acyltransferase (myristoyl-CoA), EC 2.3.1.16
   3-oxopalmitoyl-CoA + coenzyme A => acetyl-CoA + myristoyl-CoA  (peroxisome)
   Genes: ODQ76795.1 or ODQ70042.1 or ODQ74452.1 or ODQ76795.1 or ODQ70042.1 or ODQ73140.1 or ODQ74452.1 or ODQ76795.1
   Note: Included by getModelFromHomology

13. acetyl-CoA C-acetyltransferase, EC 2.3.1.9
   2 acetyl-CoA => acetoacetyl-CoA + coenzyme A  (cytoplasm)
   Genes: ODQ70042.1 or ODQ73140.1 or ODQ74452.1 or ODQ76795.1
   Note: Included by getModelFromHomology

14. hydroxymethylglutaryl CoA synthase, EC 2.3.3.10
   acetoacetyl-CoA + acetyl-CoA + H2O => 3-hydroxy-3-methylglutaryl-CoA + coenzyme A + H+  (cytoplasm)
   Genes: ODQ73086.1
   Note: Included by getModelFromHomology

15. acetyl-CoA C-acyltransferase (lauroyl-CoA), EC 2.3.1.16
   3-oxotetradecanoyl-CoA + coenzyme A => acetyl-CoA + lauroyl-CoA  (peroxisome)
   Genes: ODQ76795.1 or ODQ70042.1 or ODQ74452.1 or ODQ76795.1 or ODQ70042.1 or ODQ73140.1 or ODQ74452.1 or ODQ76795.1
   Note: Included by getModelFromHomology

16. acetyl-CoA C-acyltransferase (octanoyl-CoA), EC 2.3.1.16
   3-oxodecanoyl-CoA + coenzyme A => acetyl-CoA + octanoyl-CoA  (peroxisome)
   Genes: ODQ76795.1 or ODQ70042.1 or ODQ74452.1 or ODQ76795.1 or ODQ70042.1 or ODQ73140.1 or ODQ74452.1 or ODQ76795.1
   Note: Included by getModelFromHomology

17. acetyl-CoA C-acyltransferase (decanoyl-CoA), EC 2.3.1.16
   3-oxolauroyl-CoA + coenzyme A => acetyl-CoA + decanoyl-CoA  (peroxisome)
   Genes: ODQ76795.1 or ODQ70042.1 or ODQ74452.1 or ODQ76795.1 or ODQ70042.1 or ODQ73140.1 or ODQ74452.1 or ODQ76795.1
   Note: Included by getModelFromHomology

18. aldehyde dehydrogenase (acetaldehyde, NADP), EC 1.2.1.4
   acetaldehyde + H2O + NADP(+) => acetate + 2 H+ + NADPH  (cytoplasm)
   Genes: ODQ69510.1 or ODQ70419.1 or ODQ72007.1 or ODQ73381.1 or ODQ75322.1 or ODQ69191.1 or ODQ69510.1 or ODQ70419.1 or ODQ72007.1 or ODQ73381.1 or ODQ75322.1 or ODQ69191.1 or ODQ69510.1 or ODQ70419.1 or ODQ72007.1 or ODQ73381.1 or ODQ75322.1
   Note: Included by getModelFromHomology

19. aldehyde dehydrogenase (acetylaldehyde, NAD), EC 1.2.1.5
   acetaldehyde + H2O + NAD => acetate + 2 H+ + NADH  (mitochondrion)
   Genes: ODQ69191.1 or ODQ69510.1 or ODQ70419.1 or ODQ71777.1 or ODQ72007.1 or ODQ73381.1 or ODQ75322.1 or ODQ69510.1 or ODQ70419.1 or ODQ72007.1 or ODQ73381.1 or ODQ75322.1 or ODQ69191.1 or ODQ69510.1 or ODQ70419.1 or ODQ72007.1 or ODQ73381.1 or ODQ75322.1 or ODQ69191.1 or ODQ69510.1 or ODQ70419.1 or ODQ72007.1 or ODQ73381.1 or ODQ75322.1
   Note: Included by getModelFromHomology

20. aldehyde dehydrogenase (acetylaldehyde, NADP), EC 1.2.1.5
   acetaldehyde + H2O + NADP(+) => acetate + 2 H+ + NADPH  (mitochondrion)
   Genes: ODQ69191.1 or ODQ69510.1 or ODQ70419.1 or ODQ71777.1 or ODQ72007.1 or ODQ73381.1 or ODQ75322.1 or ODQ69510.1 or ODQ70419.1 or ODQ72007.1 or ODQ73381.1 or ODQ75322.1 or ODQ69191.1 or ODQ69510.1 or ODQ70419.1 or ODQ72007.1 or ODQ73381.1 or ODQ75322.1 or ODQ69191.1 or ODQ69510.1 or ODQ70419.1 or ODQ72007.1 or ODQ73381.1 or ODQ75322.1
   Note: Included by getModelFromHomology

21. aldehyde dehydrogenase (indole-3-acetaldehyde, NAD), EC 1.2.1.5
   H2O + indol-3-ylacetaldehyde + NAD => 2 H+ + indole-3-acetate + NADH  (mitochondrion)
   Genes: ODQ69191.1 or ODQ69510.1 or ODQ70419.1 or ODQ71777.1 or ODQ72007.1 or ODQ73381.1 or ODQ75322.1 or ODQ69510.1 or ODQ70419.1 or ODQ72007.1 or ODQ73381.1 or ODQ75322.1 or ODQ69191.1 or ODQ69510.1 or ODQ70419.1 or ODQ72007.1 or ODQ73381.1 or ODQ75322.1 or ODQ69191.1 or ODQ69510.1 or ODQ70419.1 or ODQ72007.1 or ODQ73381.1 or ODQ75322.1
   Note: Included by getModelFromHomology

22. aldehyde dehydrogenase (indole-3-acetaldehyde, NADP), EC 1.2.1.4
   H2O + indol-3-ylacetaldehyde + NADP(+) => 2 H+ + indole-3-acetate + NADPH  (cytoplasm)
   Genes: ODQ69510.1 or ODQ70419.1 or ODQ72007.1 or ODQ73381.1 or ODQ75322.1 or ODQ69191.1 or ODQ69510.1 or ODQ70419.1 or ODQ72007.1 or ODQ73381.1 or ODQ75322.1 or ODQ69191.1 or ODQ69510.1 or ODQ70419.1 or ODQ72007.1 or ODQ73381.1 or ODQ75322.1
   Note: Included by getModelFromHomology

23. aldehyde dehydrogenase (indole-3-acetaldehyde, NADP), EC 1.2.1.5
   H2O + indol-3-ylacetaldehyde + NADP(+) => 2 H+ + indole-3-acetate + NADPH  (mitochondrion)
   Genes: ODQ69191.1 or ODQ69510.1 or ODQ70419.1 or ODQ71777.1 or ODQ72007.1 or ODQ73381.1 or ODQ75322.1 or ODQ69510.1 or ODQ70419.1 or ODQ72007.1 or ODQ73381.1 or ODQ75322.1 or ODQ69191.1 or ODQ69510.1 or ODQ70419.1 or ODQ72007.1 or ODQ73381.1 or ODQ75322.1 or ODQ69191.1 or ODQ69510.1 or ODQ70419.1 or ODQ72007.1 or ODQ73381.1 or ODQ75322.1
   Note: Included by getModelFromHomology

24. Aminobutyraldehyde dehydrogenase, EC 1.2.1.5
   4-aminobutanal + H2O + NAD => gamma-aminobutyrate + 2 H+ + NADH  (mitochondrion)
   Genes: ODQ69191.1 or ODQ69510.1 or ODQ70419.1 or ODQ71777.1 or ODQ72007.1 or ODQ73381.1 or ODQ75322.1 or ODQ69510.1 or ODQ70419.1 or ODQ72007.1 or ODQ73381.1 or ODQ75322.1 or ODQ69191.1 or ODQ69510.1 or ODQ70419.1 or ODQ72007.1 or ODQ73381.1 or ODQ75322.1 or ODQ69191.1 or ODQ69510.1 or ODQ70419.1 or ODQ72007.1 or ODQ73381.1 or ODQ75322.1
   Note: Included by getModelFromHomology

25. pyruvate dehydrogenase, EC 1.2.4.1, 1.8.1.4, 2.3.1.12
   coenzyme A + NAD + pyruvate => acetyl-CoA + carbon dioxide + NADH  (mitochondrion)
   Genes: ODQ70549.1 and ODQ74985.1 and ODQ76554.1 and ODQ71639.1 and ODQ75009.1
   Note: Included by getModelFromHomology

26. acetyl-CoA C-acetyltransferase, EC 2.3.1.9
   2 acetyl-CoA => acetoacetyl-CoA + coenzyme A  (mitochondrion)
   Genes: ODQ70042.1 or ODQ73140.1 or ODQ74452.1 or ODQ76795.1
   Note: Included by getModelFromHomology

27. hydroxymethylglutaryl CoA synthase, EC 2.3.3.10
   acetoacetyl-CoA + acetyl-CoA + H2O => 3-hydroxy-3-methylglutaryl-CoA + coenzyme A + H+  (mitochondrion)
   Genes: ODQ73086.1
   Note: Included by getModelFromHomology

28. acetyl-CoA C-acyltransferase (acetyl-CoA), EC 2.3.1.16
   coenzyme A + acetoacetyl-CoA => 2 acetyl-CoA  (peroxisome)
   Genes: ODQ76795.1 or ODQ70042.1 or ODQ74452.1 or ODQ76795.1 or ODQ70042.1 or ODQ73140.1 or ODQ74452.1 or ODQ76795.1
   Note: Included by getModelFromHomology

29. acetyl-CoA C-acyltransferase (butanoyl-CoA), EC 2.3.1.16
   coenzyme A + 3-oxohexanoyl-CoA => acetyl-CoA + butanoyl-CoA  (peroxisome)
   Genes: ODQ76795.1 or ODQ70042.1 or ODQ74452.1 or ODQ76795.1 or ODQ70042.1 or ODQ73140.1 or ODQ74452.1 or ODQ76795.1
   Note: Included by getModelFromHomology

30. acetyl-CoA C-acyltransferase (hexanoyl-CoA), EC 2.3.1.16
   coenzyme A + 3-oxooctanoyl-CoA => acetyl-CoA + hexanoyl-CoA  (peroxisome)
   Genes: ODQ76795.1 or ODQ70042.1 or ODQ74452.1 or ODQ76795.1 or ODQ70042.1 or ODQ73140.1 or ODQ74452.1 or ODQ76795.1
   Note: Included by getModelFromHomology

31. acetyl-CoA C-acyltransferase (stearoyl-CoA), EC 2.3.1.16
   coenzyme A + 3-oxoicosanoyl-CoA => acetyl-CoA + stearoyl-CoA  (peroxisome)
   Genes: ODQ76795.1 or ODQ70042.1 or ODQ74452.1 or ODQ76795.1 or ODQ70042.1 or ODQ73140.1 or ODQ74452.1 or ODQ76795.1
   Note: Included by getModelFromHomology

32. acetyl-CoA C-acyltransferase (icosanoyl-CoA), EC 2.3.1.16
   coenzyme A + 3-oxodocosanoyl-CoA => acetyl-CoA + icosanoyl-CoA  (peroxisome)
   Genes: ODQ76795.1 or ODQ70042.1 or ODQ74452.1 or ODQ76795.1 or ODQ70042.1 or ODQ73140.1 or ODQ74452.1 or ODQ76795.1
   Note: Included by getModelFromHomology

33. acetyl-CoA C-acyltransferase (docosanoyl-CoA), EC 2.3.1.16
   coenzyme A + 3-oxotetracosanoyl-CoA => acetyl-CoA + docosanoyl-CoA  (peroxisome)
   Genes: ODQ76795.1 or ODQ70042.1 or ODQ74452.1 or ODQ76795.1 or ODQ70042.1 or ODQ73140.1 or ODQ74452.1 or ODQ76795.1
   Note: Included by getModelFromHomology

34. acetyl-CoA C-acyltransferase (cis-tetradec-7-enoyl-CoA), EC 2.3.1.16
   coenzyme A + 3-oxo-cis-hexadec-9-enoyl-CoA => acetyl-CoA + cis-tetradec-7-enoyl-CoA  (peroxisome)
   Genes: ODQ76795.1 or ODQ70042.1 or ODQ74452.1 or ODQ76795.1 or ODQ70042.1 or ODQ73140.1 or ODQ74452.1 or ODQ76795.1
   Note: Included by getModelFromHomology

35. acetyl-CoA C-acyltransferase (cis-dodec-5-enoyl-CoA), EC 2.3.1.16
   coenzyme A + 3-oxo-cis-tetradec-7-enoyl-CoA => acetyl-CoA + cis-dodec-5-enoyl-CoA  (peroxisome)
   Genes: ODQ76795.1 or ODQ70042.1 or ODQ74452.1 or ODQ76795.1 or ODQ70042.1 or ODQ73140.1 or ODQ74452.1 or ODQ76795.1
   Note: Included by getModelFromHomology

36. acetyl-CoA C-acyltransferase (cis-dec-3-enoyl-CoA), EC 2.3.1.16
   coenzyme A + 3-oxo-cis-dodec-5-enoyl-CoA => acetyl-CoA + cis-dec-3-enoyl-CoA  (peroxisome)
   Genes: ODQ76795.1 or ODQ70042.1 or ODQ74452.1 or ODQ76795.1 or ODQ70042.1 or ODQ73140.1 or ODQ74452.1 or ODQ76795.1
   Note: Included by getModelFromHomology

37. acetyl-CoA C-acyltransferase (cis-hexadec-7-enoyl-CoA), EC 2.3.1.16
   coenzyme A + 3-oxo-cis-octadec-9-enoyl-CoA => acetyl-CoA + cis-hexadec-7-enoyl-CoA  (peroxisome)
   Genes: ODQ76795.1 or ODQ70042.1 or ODQ74452.1 or ODQ76795.1 or ODQ70042.1 or ODQ73140.1 or ODQ74452.1 or ODQ76795.1
   Note: Included by getModelFromHomology

38. acetyl-CoA C-acyltransferase (cis-tetradec-5-enoyl-CoA), EC 2.3.1.16
   coenzyme A + 3-oxo-cis-hexadec-7-enoyl-CoA => acetyl-CoA + cis-tetradec-5-enoyl-CoA  (peroxisome)
   Genes: ODQ76795.1 or ODQ70042.1 or ODQ74452.1 or ODQ76795.1 or ODQ70042.1 or ODQ73140.1 or ODQ74452.1 or ODQ76795.1
   Note: Included by getModelFromHomology

39. acetyl-CoA C-acyltransferase (cis-dodec-3-enoyl-CoA), EC 2.3.1.16
   coenzyme A + 3-oxo-cis-tetradec-5-enoyl-CoA => acetyl-CoA + cis-dodec-3-enoyl-CoA  (peroxisome)
   Genes: ODQ76795.1 or ODQ70042.1 or ODQ74452.1 or ODQ76795.1 or ODQ70042.1 or ODQ73140.1 or ODQ74452.1 or ODQ76795.1
   Note: Included by getModelFromHomology

40. 3-methylcrotonyl-CoA carboxylase, EC 6.4.1.4
   3-methylcrotonyl-CoA + ATP + bicarbonate => 3-methylglutaconyl-CoA + ADP + phosphate  (mitochondrion)
   Genes: ODQ71719.1 or ODQ71781.1 or ODQ73523.1
   Note: Included by getModelFromHomology

41. glycine-cleavage complex (lipoamide), EC 1.2.4.2, 1.4.4.2, 1.8.1.4, 2.1.2.10, 2.3.1.61
   dihydrolipoamide + NAD => H+ + lipoamide + NADH  (mitochondrion)
   Genes: (ODQ72966.1 and ODQ76554.1 and ODQ74141.1) or (ODQ72966.1 and ODQ76554.1 and ODQ74141.1) or ODQ74141.1
   Note: Included by getModelFromHomology

42. oxoglutarate dehydrogenase (lipoamide), EC 1.2.4.2, 1.8.1.4, 2.3.1.61
   2-oxoglutarate + H+ + lipoamide => carbon dioxide + S(8)-succinyldihydrolipoamide  (mitochondrion)
   Genes: ODQ72966.1 and ODQ76554.1 and ODQ74141.1
   Note: Included by getModelFromHomology

43. oxoglutarate dehydrogenase (dihydrolipoamide S-succinyltransferase), EC 1.2.4.2, 1.8.1.4, 2.3.1.61
   coenzyme A + S(8)-succinyldihydrolipoamide => dihydrolipoamide + succinyl-CoA  (mitochondrion)
   Genes: ODQ72966.1 and ODQ76554.1 and ODQ74141.1
   Note: Included by getModelFromHomology

Subsystem: Valine, leucine and isoleucine degradation